2018-23-05-mb-genC3 (MaryAnnBlaetke/CBM_C3_C4_Metabolism): Reactions with no subsystem
Organism: Arabidopsis thaliana
34 reactions and 76 genes.

- Orthophosphate + Starch, X+2 glucose units -> Glucose 1-phosphate + Starch, X+1 glucose units in the cytosol. (starch) phosphorylase (EC 2.4.1.1), encoded by PHS2 [AT3G46970] or PHS1 [AT3G29320].
- Fructose 2,6-bisphosphate + H2O, water <-> Fructose 6-phosphate + Orthophosphate in the cytosol. F26BP phosphorylase (EC 3.1.3.46), encoded by F2KP [AT1G07110].
- Fructose 6-phosphate + Diphosphate, Pyrophosphate -> Fructose 1,6-bisphosphate + H+, proton + Orthophosphate in the cytosol. PPi-dep.  Phosphofructokinase (EC 2.7.1.90), encoded by (AT1G20950 or AT1G76550) and (AT1G20950 or AT1G76550) and (AT1G12000 or MEE51 [AT4G04040]) and (AT1G12000 or MEE51 [AT4G04040]). Closed in the default model.
- ATP + Fructose -> ADP + Fructose 6-phosphate + H+, proton in the cytosol. Fructokinase (EC 2.7.1.4), encoded by FLN1 [AT3G54090] or HXK2 [AT2G19860] or AT2G31390 or AT3G59480 or HXK1 [AT4G29130] or HXK3 [AT1G47840] or HKL1 [AT1G50460] or ATHXK4 [AT3G20040] or HKL3 [AT4G37840] or AT5G51830.
- GABA, 4-Aminobutyrate + Pyruvate <-> Alanine + Succinate semialdehyde in the mitochondrion. GABA transaminase (EC 2.6.1.96), encoded by POP2 [AT3G22200]. PMID 14534310.
- 2-(alpha-Hydroxyethyl)thiamine diphosphate + 2-Oxobutanoate -> 2-Aceto-2-hydroxybutanoate + ThPP, Thiamine pyrophosphate in the chloroplast. AL synthase (EC 2.2.1.6), encoded by CSR1 [AT3G48560] and (AT2G31810 or VAT1 [AT5G16290]). PMID 9355748.
- 2-(alpha-Hydroxyethyl)thiamine diphosphate + Pyruvate -> 2-Acetolactate + ThPP, Thiamine pyrophosphate in the chloroplast. AL synthase (EC 2.2.1.6), encoded by CSR1 [AT3G48560] and (VAT1 [AT5G16290] or AT2G31810). PMID 9355748.
- Cysteine + O-Phosphohomoserine -> Cystathionine + Orthophosphate in the chloroplast. CTH synthase (EC 2.5.1.48), encoded by MTO1 [AT3G01120].
- 3 ATP + 3 H2O, water -> 3 ADP + H+, proton + 3 Orthophosphate in the cytosol. Import Pi, no gene assigned.
- 2 ATP + 2 H2O, water -> 2 ADP + 2 H+, proton + Nitrate + 2 Orthophosphate in the cytosol. Import NO3, no gene assigned. PMID 15012223.
- 3 ATP + 3 H2O, water -> 3 ADP + 3 H+, proton + 3 Orthophosphate + Sulfate in the cytosol. Import SO4, no gene assigned. PMID 16917981.
- Malonyl-acyl-carrier-protein -> Acyl-carrier protein + H+, proton in the chloroplast. Export fatty acid precursor, no gene assigned. Closed in the default model.
- 4 H+, proton + 2 reduced proton gradient regulation 5 (PGR5)/PGR5-like photosynthetic phenotype 1 (PGRL1) complex + Oxidized plastoquinone -> 2 oxidised proton gradient regulation 5 (PGR5)/PGR5-like photosynthetic phenotype 1 (PGRL1) complex + Reduced plastoquinone in the chloroplast. proton gradient regulation 5 (PGR5)/PGR5-like photosynthetic phenotype 1 (PGRL1) complex, encoded by PGR5 [AT2G05620] and PGR5-LIKE A [AT4G22890] and PGRL1B [AT4G11960].
- Reduced ferredoxin + oxidised proton gradient regulation 5 (PGR5)/PGR5-like photosynthetic phenotype 1 (PGRL1) complex -> Oxidized ferredoxin + reduced proton gradient regulation 5 (PGR5)/PGR5-like photosynthetic phenotype 1 (PGRL1) complex in the chloroplast. proton gradient regulation 5 (PGR5)/PGR5-like photosynthetic phenotype 1 (PGRL1) complex, encoded by PGR5 [AT2G05620] and PGR5-LIKE A [AT4G22890] and PGRL1B [AT4G11960].
- O2, oxygen + 2 Reduced plastoquinone -> 2 H2O, water + 2 Oxidized plastoquinone in the chloroplast. Alternative NAD(P)H-ubiquinone oxidoreductase C1 (EC 1.10.3.11), encoded by IM [AT4G22260].
- ADP-Glucose + H2O, water -> ADP + H+, proton + Starch, X+1 glucose units in the chloroplast. starch synthase (EC 2.4.1.21), encoded by SS1 [AT5G24300] or SS2 [AT3G01180] or SS3 [AT1G11720] or SS4 [AT4G18240].
- 4 H+, proton + 2 reduced NADH dehydrogenase-like (NDH) complex + Oxidized plastoquinone -> 2 oxidised NADH dehydrogenase-like (NDH) complex + Reduced plastoquinone in the chloroplast. NADH dehydrogenase-like (NDH) complex, encoded by ndhA [ATCG01100] or ATCG00890 or ndhC [ATCG00440] or ndhD [ATCG01050] or ndhE [ATCG01070] or ndhF [ATCG01010] or ndhG [ATCG01080] or ndhH [ATCG01110] or ndhI [ATCG01090] or ndhJ [ATCG00420] or ndhK [ATCG00430] or NdhL [AT1G70760] or NdhM [AT4G37925] or NdhN [AT5G58260] or NdhO [AT1G74880] or PnsB1 [AT1G15980] or PnsB1 [AT1G15980] or PnsB3 [AT3G16250] or PnsB4 [AT1G18730] or PnsB5 [AT5G43750] or PnsL3 [AT3G01440] or PnsL1 [AT2G39470] or Pnsl5 [AT5G13120] or PnsL4 [AT4G39710] or PnsL2 [AT1G14150].
- 2 Reduced ferredoxin + H+, proton + NADP+ -> 2 Oxidized ferredoxin + NADPH in the chloroplast. ferredoxin-NADP reductase (EC 1.18.1.2), encoded by (FNR1 [AT5G66190] or FNR2 [AT1G20020]) or (RFNR2 [AT1G30510] or RFNR1 [AT4G05390]).
- H+, proton + NADH + Oxidized plastoquinone -> NAD+ + Reduced plastoquinone in the chloroplast. Alternative NAD(P)H-ubiquinone oxidoreductase C1 (EC 1.6.5.9), encoded by NDC1 [AT5G08740].
- H+, proton + NADPH + Oxidized plastoquinone -> NADP+ + Reduced plastoquinone in the chloroplast. Alternative NAD(P)H-ubiquinone oxidoreductase C1 (EC 1.6.5.9), encoded by NDC1 [AT5G08740].
- ADP-Glucose + Starch, X+1 glucose units -> ADP + H+, proton + Starch, X+2 glucose units in the chloroplast. starch synthase (EC 2.4.1.21), encoded by SS1 [AT5G24300] or SS2 [AT3G01180] or SS3 [AT1G11720] or SS4 [AT4G18240].
- ADP-Glucose + Starch, X+2 glucose units -> ADP + H+, proton + Starch, X+3 glucose units in the chloroplast. starch synthase (EC 2.4.1.21), encoded by SS1 [AT5G24300] or SS2 [AT3G01180] or SS3 [AT1G11720] or SS4 [AT4G18240].
- H2O, water + Starch, X+3 glucose units -> Maltose + Starch, X+1 glucose units in the chloroplast. amylase (EC 3.2.1.2), encoded by BAM1 [AT3G23920] or BAM2 [AT4G00490] or CT-BMY [AT4G17090] or BAM6 [AT2G32290].
- Orthophosphate + Starch, X+2 glucose units -> Glucose 1-phosphate + Starch, X+1 glucose units in the chloroplast. (starch) phosphorylase (EC 2.4.1.1), encoded by PHS2 [AT3G46970] or PHS1 [AT3G29320].
- H2O, water + Starch, X+5 glucose units -> Maltose + Starch, X+3 glucose units in the chloroplast. amylase (EC 3.2.1.2), encoded by BAM1 [AT3G23920] or BAM2 [AT4G00490] or CT-BMY [AT4G17090] or BAM6 [AT2G32290].
- ATP + H2O, water -> ADP + H+, proton + Orthophosphate in the chloroplast. Maintenance, no gene assigned.
- ATP + H2O, water -> ADP + H+, proton + Orthophosphate in the cytosol. Maintenance, no gene assigned.
- O2, oxygen + 2 Ubiquinol -> 2 H2O, water + 2 Ubiquinone in the mitochondrion. Ubiquinol oxidase 1a (EC 1.10.3.11), encoded by AOX1A [AT3G22370] or AOX1B [AT3G22360] or AOX1C [AT3G27620] or AOX2 [AT5G64210] or AOX1D [AT1G32350].
- ATP + H2O, water -> ADP + H+, proton + Orthophosphate in the mitochondrion. Maintenance, no gene assigned.
- H+, proton + alpha-Ketoglutarate, 2-Oxoglutarate + Lipoamide -> CO2, carbon dioxide + Succinyldihydrolipoamide in the mitochondrion. KG dehydrogenase (EC 1.2.4.2), encoded by AT5G65750 or AT3G55410.
- H+, proton + NADH + Ubiquinone -> NAD+ + Ubiquinol in the mitochondrion. NADH dehydrogenase (EC 1.6.5.9), encoded by NDA1 [AT1G07180] or NDA2 [AT2G29990] or NDB1 [AT4G28220] or NDB2 [AT4G05020] or NDB3 [AT4G21490] or NDB4 [AT2G20800] or NDC1 [AT5G08740].
- H+, proton + NADPH + Ubiquinone -> NADP+ + Ubiquinol in the mitochondrion. NADH dehydrogenase (EC 1.6.5.9), encoded by NDA1 [AT1G07180] or NDA2 [AT2G29990] or NDB1 [AT4G28220] or NDB2 [AT4G05020] or NDB3 [AT4G21490] or NDB4 [AT2G20800] or NDC1 [AT5G08740].
- Alanine + alpha-Ketoglutarate, 2-Oxoglutarate <-> Glutamate + Pyruvate in the cytosol. AlaTA_c, no gene assigned.
- 0.097 Alanine + 0.016 Arginine + 0.101 Asparagine + 0.095 Aspartate + 0.332 Glutamine + 0.114 Glutamate + 0.007 Glycine + 0.004 Histidine + 0.012 Isoleucine + 0.012 Leucine + 0.018 Lysine + 0.007 Methionine + 0.011 Phenylalanine + 0.077 Serine + 0.056 Threonine + 0.009 Tryptophan + 0.006 Tyrosine + 0.024 Valine -> in the cytosol. Ex_AA, no gene assigned.